# Arginine biosynthesis - Bacillus thuringiensis YWC2-8
KEGG pathway bthy00220
Organism: Bacillus thuringiensis YWC2-8 (Prokaryotes > Bacteria > Bacilli > Bacillus)
Genes are placed on KEGG's reference pathway by orthology. The organism may not use every step.
Only part of this genome's gene assignments is listed here.
Class: Metabolism > Amino acid metabolism

[Urea cycle (module M00029, partly present)]
1. Ammonia => Carbamoyl phosphate. Reaction R00149.
2. Carbamoyl phosphate + L-Ornithine => L-Citrulline. Reaction R01398.
3. L-Citrulline + L-Aspartate => N-(L-Arginino)succinate. ATP + L-Citrulline + L-Aspartate <=> AMP + Diphosphate + N-(L-Arginino)succinate (R01954, EC 6.3.4.5). Catalysed by argininosuccinate synthase: AQ980_06730.
4. N-(L-Arginino)succinate => L-Arginine + Fumarate. N-(L-Arginino)succinate <=> Fumarate + L-Arginine (R01086, EC 4.3.2.1). Catalysed by argininosuccinate lyase: AQ980_12215.
5. L-Arginine => L-Ornithine + Urea. L-Arginine + H2O <=> L-Ornithine + Urea (R00551, EC 3.5.3.1). Catalysed by arginase: AQ980_00870.

[Further reactions]
* N-Acetyl-L-glutamate 5-semialdehyde => N-Acetylornithine. N-Acetylornithine + 2-Oxoglutarate <=> N-Acetyl-L-glutamate 5-semialdehyde + L-Glutamate (R02283, EC 2.6.1.11). Catalysed by acetylornithine/N-succinyldiaminopimelate aminotransferase: AQ980_09200, AQ980_16345.
* L-Glutamate <=> Ammonia. L-Glutamate + NAD+ + H2O <=> 2-Oxoglutarate + Ammonia + NADH + H+ (R00243, EC 1.4.1.2). Catalysed by glutamate dehydrogenase: AQ980_22355.
* L-Arginine <=> L-Citrulline. 2 L-Arginine + 3 Reduced flavodoxin + 4 Oxygen <=> 2 L-Citrulline + 2 Nitric oxide + 3 Oxidized flavodoxin + 4 H2O (R11711, EC 1.14.14.47). Catalysed by nitric-oxide synthase, bacterial: AQ980_02070.
* L-Glutamine => Ammonia. L-Glutamine + H2O <=> L-Glutamate + Ammonia (R00256, EC 3.5.1.2). Catalysed by glutaminase: AQ980_28220.
* Urea => Ammonia + HCO3-. Urea + 2 H2O <=> HCO3- + 2 Ammonia (R13420, EC 3.5.1.5). Catalysed by urease subunit alpha: ureC (AQ980_11735); urease subunit beta: AQ980_11730; urease subunit gamma: AQ980_11725.
* 2-Oxoglutarate => L-Glutamate. L-Aspartate + 2-Oxoglutarate <=> Oxaloacetate + L-Glutamate (R00355, EC 2.6.1.1). Catalysed by aspartate aminotransferase: AQ980_22060.

[Modules complete in this genome]
* Ornithine biosynthesis, glutamate => ornithine (M00028)
